Path2Models BMID000000140793: Linoleic acid metabolism
Organism: Methylibium petroleiphilum (strain PM1)
3 reactions and 4 genes.
The model assigns no subsystems; reactions are grouped by the KEGG pathway of their KEGG reaction, so a group may be only a fragment of its pathway. Arrows are two-way because the pipeline did not curate directions.

- H(+) + NADH(2-) + 13-KODE ⇌ NAD(+) + 13(S)-HODE in the intracellular. 13-HODE:NAD+ oxidoreductase, encoded by Mpe_A1798.
- 2 H2O + gamma-linolenate + an oxidized electron acceptor ⇌ AH2 + linoleate + dioxygen in the intracellular. Linoleoyl-CoA,hydrogen-donor:oxygen oxidoreductase (EC 1.14.19.-, 1.14.19.3), encoded by MetaCyc_GHBE_1804_MONOMER or MetaCyc_GHBE_3641_MONOMER.
- linoleate + 1-acylglycerophosphocholine ⇌ a 1,2-diacyl-sn-glycero-3-phosphocholine + H2O in the intracellular. Phosphatidylcholine 2-acylhydrolase (EC 3.1.1.4), encoded by Mpe_A3505.